Cardiolipin Biosynthesis CL(i-13:0/a-17:0/a-25:0/a-17:0) (SMP0056003, PW056921)

Organism: Homo sapiens
Category: Disease

Summary
Cardiolipin (CL) is an important component of the inner mitochondrial membrane where it constitutes about 20% of the total lipid composition. It is essential for the optimal function of numerous enzymes that are involved in mitochondrial energy metabolism. (Wikipedia) Cardiolipin biosynthesis occurs mainly in the mitochondria, but there also exists an alternative synthesis route for CDP-diacylglycerol that takes place in the endoplasmic reticulum. This second route may supplement this pathway. All membrane-localized enzymes are coloured dark green in the image. First, dihydroxyacetone phosphate (or glycerone phosphate) from glycolysis is used by the cytosolic enzyme glycerol-3-phosphate dehydrogenase [NAD(+)] to synthesize sn-glycerol 3-phosphate. Second, the mitochondrial outer membrane enzyme glycerol-3-phosphate acyltransferase esterifies an acyl-group to the sn-1 position of sn-glycerol 3-phosphate to form 1-acyl-sn-glycerol 3-phosphate (lysophosphatidic acid or LPA). Third, the enzyme 1-acyl-sn-glycerol-3-phosphate acyltransferase converts LPA into phosphatidic acid (PA or 1,2-diacyl-sn-glycerol 3-phosphate) by esterifying an acyl-group to the sn-2 position of the glycerol backbone. PA is then transferred to the inner mitochondrial membrane to continue cardiolipin synthesis. Fourth, magnesium-dependent phosphatidate cytidylyltransferase catalyzes the conversion of PA into CDP-diacylglycerol. Fifth, CDP-diacylglycerol--glycerol-3-phosphate 3-phosphatidyltransferase synthesizes phosphatidylglycerophosphate (PGP). Sixth, phosphatidylglycerophosphatase and protein-tyrosine phosphatase dephosphorylates PGP to form phosphatidylglycerol (PG). Last, cardiolipin synthase catalyzes the synthesis of cardiolipin by transferring a phosphatidyl group from a second CDP-diacylglycerol to PG. It requires a divalent metal cation cofactor. Newly synthesized cardiolipins undergo remodeling, a process carried out by the enzyme tafazzin. A mutated tafazzin gene disrupts this post-synthetic remodeling and causes Barth syndrome (BTHS), an X-linked human disease (PMID: 16973164). BTHS patients seem to lack acyl specificity and consequently, many potential cardiolipin species can exist (PMID: 16226238).

Proteins
Phosphatidate cytidylyltransferase 2 (CDS2, O95674); Cardiolipin synthase (CRLS1, Q9UJA2); CDP-diacylglycerol--glycerol-3-phosphate 3-phosphatidyltransferase, mitochondrial (PGS1, Q32NB8); Glycerol-3-phosphate acyltransferase 1, mitochondrial (GPAM, Q9HCL2); Glycerol-3-phosphate dehydrogenase [NAD(+)], cytoplasmic (GPD1, P21695); Phosphatidylglycerophosphatase and protein-tyrosine phosphatase 1 (PTPMT1, Q8WUK0); 1-acyl-sn-glycerol-3-phosphate acyltransferase epsilon (AGPAT5, Q9NUQ2)

Metabolites
Anteisoheptadecanoyl-CoA; CDP-DG(a-25:0/a-17:0); CDP-DG(i-13:0/a-17:0); CL(i-13:0/a-17:0/a-25:0/a-17:0); Coenzyme A; Cytidine monophosphate; Cytidine triphosphate; Dihydroxyacetone phosphate; Glycerol 3-phosphate; Hydrogen Ion; Isotridecanoyl-CoA; LPA(i-13:0/0:0); NAD; NADH; PA(i-13:0/a-17:0); PG(i-13:0/a-17:0); PGP(i-13:0/a-17:0); Phosphate; Pyrophosphate; Water

Steps
1. NADH + Dihydroxyacetone phosphate + Hydrogen Ion => NAD + Glycerol 3-phosphate; enzyme: Glycerol-3-phosphate dehydrogenase [NAD(+)], cytoplasmic (GPD1)
2. Isotridecanoyl-CoA + Glycerol 3-phosphate => Coenzyme A + LPA(i-13:0/0:0); enzyme: Glycerol-3-phosphate acyltransferase 1, mitochondrial (GPAM)
3. Anteisoheptadecanoyl-CoA + LPA(i-13:0/0:0) => Coenzyme A + PA(i-13:0/a-17:0); enzyme: 1-acyl-sn-glycerol-3-phosphate acyltransferase epsilon (AGPAT5)
4. Cytidine triphosphate + PA(i-13:0/a-17:0) => CDP-DG(i-13:0/a-17:0) + Pyrophosphate; enzyme: Phosphatidate cytidylyltransferase 2 (CDS2); EC 2.7.7.41
5. CDP-DG(i-13:0/a-17:0) + Glycerol 3-phosphate => Cytidine monophosphate + PGP(i-13:0/a-17:0); enzyme: CDP-diacylglycerol--glycerol-3-phosphate 3-phosphatidyltransferase, mitochondrial (PGS1); EC 2.7.8.5
6. Water + PGP(i-13:0/a-17:0) => PG(i-13:0/a-17:0) + Phosphate; enzyme: Phosphatidylglycerophosphatase and protein-tyrosine phosphatase 1 (PTPMT1)
7. PG(i-13:0/a-17:0) + CDP-DG(a-25:0/a-17:0) => Cytidine monophosphate + CL(i-13:0/a-17:0/a-25:0/a-17:0); enzyme: Cardiolipin synthase (CRLS1)

Linked pathways
Glycolysis via Dihydroxyacetone phosphate

References
PMID 16678169, PMID 21173190, PMID 22409430, PMID 18238778, PMID 16460752, PMID 24549054, PMID 7772607, PMID 14702039, PMID 17974005